1263019.0 (lanl/friendlyNets): Sulfur metabolism
Organism: Firmicutes bacterium CAG:341
3 reactions and 1 gene.
The model file names no subsystems; reactions are grouped by the subsystem or pathway that their identifiers have in BiGG, VMH, KEGG or MetaCyc, so a group may be only a fragment of its pathway.

1. adenosine 3',5'-bisphosphate,sulfite:oxidized-thioredoxin oxidoreductase (3'-phosphoadenosine-5'-phosphosulfate -forming) (rxn05239_c0), EC 1.8.4.8
   3-phosphoadenylylsulfate + trdrd => Adenosine 3-5-bisphosphate + H+ + Sulfite + trdox  (cytosol)
   Genes: CDD65523.1

2. hydrogen-sulfide:flavocytochrome c oxidoreductase (rxn16341_c0), EC 1.8.2.3
   2 Cytochrome c3+ + H2S => S + H+ + 2 Cytochrome c2+  (cytosol)

3. rxn40040_c0
   5 H2O + 8 Cytochrome c3+ + H2S2O3 => 2 Sulfate + 11 H+ + 8 Cytochrome c2+  (cytosol)